De Novo Triacylglycerol Biosynthesis TG(i-20:0/13:0/i-15:0) (SMP0111044, PW112087)

Organism: Bos taurus
Category: Metabolic
Propagated by homology from PW040820

Summary:
A triglyceride (TG, triacylglycerol, TAG, or triacylglyceride) is an ester derived from glycerol and three fatty acids. Triglycerides are the main constituents of body fat in humans and other animals, as well as vegetable fat. They are also present in the blood to enable the bidirectional transference of adipose fat and blood glucose from the liver, and are a major component of human skin oils (Wikipedia). De novo biosynthesis of triglycerides is also known as the phosphatidic acid pathway, and it is mainly associated with the liver and adipose tissue. All membrane-localized enzymes are coloured dark green in the image. First, dihydroxyacetone phosphate (or glycerone phosphate) from glycolysis is used by the cytosolic enzyme glycerol-3-phosphate dehydrogenase [NAD(+)] to synthesize sn-glycerol 3-phosphate. Second, the mitochondrial outer membrane enzyme glycerol-3-phosphate acyltransferase esterifies an acyl-group to the sn-1 position of sn-glycerol 3-phosphate to form 1-acyl-sn-glycerol 3-phosphate (lysophosphatidic acid or LPA). The next three steps are localized to the endoplasmic reticulum membrane. The enzyme 1-acyl-sn-glycerol-3-phosphate acyltransferase converts LPA into phosphatidic acid (1,2-diacyl-sn-glycerol 3-phosphate) by esterifying an acyl-group to the sn-2 position of the glycerol backbone. Next, magnesium-dependent phosphatidate phosphatase catalyzes the conversion of phosphatidic acid into diacylglycerol. Last, the enzyme diacylglycerol O-acyltransferase synthesizes triacylglycerol from diacylglycerol and a fatty acyl-CoA.

Proteins:
Glycerol-3-phosphate dehydrogenase [NAD(+)], cytoplasmic (GPD1, Q5EA88); Dihydroxyacetone phosphate acyltransferase (GNPAT, A4IF87); Lipin 1 (LPIN1, E1BPE8); Diacylglycerol O-acyltransferase 1 (DGAT1, Q8MK44); 1-acyl-sn-glycerol-3-phosphate acyltransferase alpha (AGPAT1, Q95JH2)

Metabolites:
Coenzyme A; DG(i-20:0/13:0/0:0); Dihydroxyacetone phosphate; Glycerol 3-phosphate; Hydrogen Ion; Isoeicosanoyl-CoA; Isopentadecanoyl-CoA; LPA(i-20:0/0:0); NAD; NADH; PA(i-20:0/13:0); Phosphate; TG(i-20:0/13:0/i-15:0); Tridecanoyl-CoA; Water

Reactions and transport:
1. NADH + Dihydroxyacetone phosphate + Hydrogen Ion => NAD + Glycerol 3-phosphate; catalyst: Glycerol-3-phosphate dehydrogenase [NAD(+)], cytoplasmic (GPD1)
2. Isoeicosanoyl-CoA + Glycerol 3-phosphate => Coenzyme A + LPA(i-20:0/0:0); catalyst: Dihydroxyacetone phosphate acyltransferase (GNPAT)
3. Transport: LPA(i-20:0/0:0) [Mitochondrial Outer Membrane] => LPA(i-20:0/0:0) [Endoplasmic Reticulum Membrane]
4. LPA(i-20:0/0:0) + Tridecanoyl-CoA => Coenzyme A + PA(i-20:0/13:0); catalyst: 1-acyl-sn-glycerol-3-phosphate acyltransferase alpha (AGPAT1)
5. Water + PA(i-20:0/13:0) => DG(i-20:0/13:0/0:0) + Phosphate; catalyst: Lipin 1 (LPIN1)
6. Isopentadecanoyl-CoA + DG(i-20:0/13:0/0:0) => Coenzyme A + TG(i-20:0/13:0/i-15:0); catalyst: Diacylglycerol O-acyltransferase 1 (DGAT1)

Linked pathways:
Glycolysis via Dihydroxyacetone phosphate

References:
PMID 8944226